# Phenylalanine, tyrosine and tryptophan biosynthesis - Rhodoferax sp. BAB1
KEGG pathway rhob00400
Organism: Rhodoferax sp. BAB1 (Prokaryotes > Bacteria > Betaproteobacteria > Rhodoferax)
Derived from the reference map by orthology, which does not show that the pathway is active here.
Only part of this genome's gene assignments is listed here.
Class: Metabolism > Amino acid metabolism

Phenylalanine biosynthesis, chorismate => phenylpyruvate => phenylalanine (module M00024, complete in this genome):
1) Chorismate <=> Prephenate (R01715, EC 5.4.99.5). Catalysed by chorismate mutase / prephenate dehydratase: pheA (HTY51_04760).
2) Prephenate => Phenylpyruvate. Prephenate <=> Phenylpyruvate + H2O + CO2 (R01373, EC 4.2.1.51). Catalysed by chorismate mutase / prephenate dehydratase: pheA.
3) Phenylpyruvate <=> L-Phenylalanine. Reaction R00694.

Further reactions:
- 2-Dehydro-3-deoxy-D-arabino-heptonate 7-phosphate => 3-Dehydroquinate. 2-Dehydro-3-deoxy-D-arabino-heptonate 7-phosphate <=> 3-Dehydroquinate + Orthophosphate (R03083, EC 4.2.3.4). Catalysed by 3-dehydroquinate synthase: aroB (HTY51_13610).
- 3-Dehydroquinate <=> 3-Dehydroshikimate. 3-Dehydroquinate <=> 3-Dehydroshikimate + H2O (R03084, EC 4.2.1.10). Catalysed by 3-dehydroquinate dehydratase II: aroQ (HTY51_05025).
- 5-O-(1-Carboxyvinyl)-3-phosphoshikimate => Chorismate. 5-O-(1-Carboxyvinyl)-3-phosphoshikimate <=> Chorismate + Orthophosphate (R01714, EC 4.2.3.5). Catalysed by chorismate synthase: aroC (HTY51_04995).
- Anthranilate <=> N-(5-Phospho-D-ribosyl)anthranilate. N-(5-Phospho-D-ribosyl)anthranilate + Diphosphate <=> Anthranilate + 5-Phospho-alpha-D-ribose 1-diphosphate (R01073, EC 2.4.2.18). Catalysed by anthranilate phosphoribosyltransferase: trpD (HTY51_17950).
- 1-(2-Carboxyphenylamino)-1-deoxy-D-ribulose 5-phosphate <=> Indoleglycerol phosphate. 1-(2-Carboxyphenylamino)-1-deoxy-D-ribulose 5-phosphate <=> Indoleglycerol phosphate + CO2 + H2O (R03508, EC 4.1.1.48). Catalysed by indole-3-glycerol phosphate synthase: trpC (HTY51_17955).
- Indoleglycerol phosphate <=> L-Tryptophan. L-Serine + Indoleglycerol phosphate <=> L-Tryptophan + D-Glyceraldehyde 3-phosphate + H2O (R02722, EC 4.2.1.20). Catalysed by tryptophan synthase beta chain: trpB (HTY51_03570).
- L-Arogenate => L-Phenylalanine. L-Arogenate <=> L-Phenylalanine + H2O + CO2 (R00691, EC 4.2.1.51). Catalysed by chorismate mutase / prephenate dehydratase: pheA.
- Indoleglycerol phosphate <=> Indole. Indoleglycerol phosphate <=> Indole + D-Glyceraldehyde 3-phosphate (R02340, EC 4.2.1.20). Catalysed by tryptophan synthase beta chain: trpB.
- Indole => L-Tryptophan. L-Serine + Indole <=> L-Tryptophan + H2O (R00674, EC 4.2.1.20). Catalysed by tryptophan synthase beta chain: trpB.

Modules complete in this genome:
- Shikimate pathway, phosphoenolpyruvate + erythrose-4P => chorismate (M00022)
- Phenylalanine biosynthesis, chorismate => phenylpyruvate => phenylalanine (M00024)
- Tyrosine biosynthesis, chorismate => HPP => tyrosine (M00025)
